pyrimidine deoxyribonucleotides de novo biosynthesis II in an organism or community that the file does not name
Subsystem of LPlantarum (Anna-cell/mimeco), a genome-scale metabolic model of an organism or community that the file does not name. It holds 20 reactions and 3 genes.

1. ATP:2'-deoxy-5-hydroxymethylcytidine-5'-diphosphate phosphotransferase, EC 2.7.4.6
   ATP + 2'-Deoxy-5-hydroxymethylcytidine-5'-diphosphate <=> ADP + 2'-Deoxy-5-hydroxymethylcytidine-5'-triphosphate  (cytosol)

2. ATP:UDP phosphotransferase, EC 2.7.4.6
   ATP + UDP <=> ADP + UTP  (cytosol)

3. Anaerobic Uridine desoxribonucleotide-triphosphate reductase, EC 1.1.98.6
   H+ + UTP + Formate => H2O + CO2 + dUTP  (cytosol)
   Genes: WP_003644788.1

4. ATP:dUDP phosphotransferase, EC 2.7.4.6
   ATP + dUDP <=> ADP + dUTP  (cytosol)

5. ATP:GDP phosphotransferase, EC 2.7.4.6
   ATP + GDP <=> ADP + GTP  (cytosol)

6. ATP:nucleoside-diphosphate phosphotransferase, EC 2.7.4.6
   ATP + NDP <=> ADP + NTP  (cytosol)

7. ATP:CDP phosphotransferase, EC 2.7.4.6
   ATP + CDP <=> ADP + CTP  (cytosol)

8. Anaerobic Cytosine desoxribonucleotide-triphosphate reductase, EC 1.1.98.6
   H+ + Formate + CTP => H2O + CO2 + dCTP  (cytosol)
   Genes: WP_003644788.1

9. ATP:dCDP phosphotransferase, EC 2.7.4.6
   ATP + dCDP <=> ADP + dCTP  (cytosol)

10. ATP:IDP phosphotransferase, EC 2.7.4.6
   ATP + IDP <=> ADP + ITP  (cytosol)

11. ATP:dADP phosphotransferase, EC 2.7.4.6
   ATP + dADP <=> ADP + dATP  (cytosol)

12. ATP:dGDP phosphotransferase, EC 2.7.4.6
   ATP + dGDP <=> ADP + dGTP  (cytosol)

13. ATP:dUMP phosphotransferase, EC 2.7.4.12, 2.7.4.13, 2.7.4.9
   H+ + ATP + dUMP <=> ADP + dUDP  (cytosol)
   Genes: WP_003643941.1

14. 5,10-Methylenetetrahydrofolate:dUMP C-methyltransferase, EC 2.1.1.45
   5-10-Methylenetetrahydrofolate + dUMP => Dihydrofolate + dTMP  (cytosol)
   Genes: WP_013355564.1

15. ATP:dTMP phosphotransferase, EC 2.7.4.12, 2.7.4.13, 2.7.4.9
   H+ + ATP + dTMP <=> ADP + dTDP  (cytosol)
   Genes: WP_003643941.1

16. ATP:dTDP phosphotransferase, EC 2.7.4.6
   ATP + dTDP <=> ADP + TTP  (cytosol)

17. TMDSf, EC 2.1.1.45
   5-10-Methylenetetrahydrofolate + dUMP + FMNH2 <=> H+ + FMN + Tetrahydrofolate + dTMP  (cytosol)
   Genes: WP_013355564.1

18. ATP:dIDP phosphotransferase, EC 2.7.4.6
   ATP + dIDP <=> ADP + dITP  (cytosol)

19. Anaerobic Adenosine desoxribonucleotide-triphosphate reductase, EC 1.1.98.6
   H+ + ATP + Formate => H2O + CO2 + dATP  (cytosol)
   Genes: WP_003644788.1

20. Anaerobic Guanine desoxribonucleotide-triphosphate reductase, EC 1.1.98.6
   H+ + Formate + GTP => H2O + CO2 + dGTP  (cytosol)
   Genes: WP_003644788.1